One subsystem of Lactobacillus johnsonii strain UMNLJ54 (Tjmoutinho/Lactobacillus), a genome-scale metabolic model of Lactobacillus johnsonii: 3 reactions and 1 gene.
The model file names no subsystems; reactions are grouped by the subsystem or pathway that their identifiers have in BiGG, VMH, KEGG or MetaCyc, so a group may be only a fragment of its pathway.

1. acetyl-CoA:propanoyl-CoA 2-C-acetyltransferase, EC 2.3.1.16, 2.3.1.9
   Acetyl-CoA + Propionyl-CoA ⇌ CoA + 2-Methylacetoacetyl-CoA  (cytosol)
   Genes: 33959_._338_._peg_._385

2. L-Isoleucine:2-oxoglutarate aminotransferase, EC 2.6.1.42
   2-Oxoglutarate + L-Isoleucine → L-Glutamate + 3MOP  (cytosol)

3. L-Leucine:2-oxoglutarate aminotransferase, EC 2.6.1.42, 2.6.1.6, 2.6.1.67
   2-Oxoglutarate + L-Leucine → L-Glutamate + 4MOP  (cytosol)

Subsystem: Valine, leucine and isoleucine degradation